Peptidoglycan biosynthesis in Laribacter hongkongensis
Subsystem of 168471.0 (lanl/friendlyNets), a genome-scale metabolic model of Laribacter hongkongensis. It holds 7 reactions and 5 genes.
The model file names no subsystems; reactions are grouped by the subsystem or pathway that their identifiers have in BiGG, VMH, KEGG or MetaCyc, so a group may be only a fragment of its pathway.

1. UDP-N-acetylmuramoyl-L-alanyl-D-glutamyl-L-lysine:alanyl-D-alanine (rxn03141_c0), EC 6.3.2.10
   Ala-Ala + UDP-N-acetylmuramoyl-L-alanyl-gamma-D-glutamyl-L-lysine + ATP -> ADP + Phosphate + H+ + UDPMurAc(oyl-L-Ala-D-gamma-Glu-L-Lys-D-Ala-D-Ala)  (cytosol)
   Genes: WP_088861687.1

2. UDPMurAc(oyl-L-Ala-D-gamma-Glu-L-Lys-D-Ala-D-Ala):undecaprenyl-phosphate phospho-N-acetylmuramoyl-pentapeptide-transferase (rxn03903_c0), EC 2.7.8.13
   Undecaprenylphosphate + UDPMurAc(oyl-L-Ala-D-gamma-Glu-L-Lys-D-Ala-D-Ala) <-> MurAc(oyl-L-Ala-D-gamma-Glu-L-Lys-D-Ala-D-Ala)-diphospho- undecaprenol + UMP  (cytosol)
   Genes: WP_012698500.1

3. UDP-N-acetylmuramoyl-L-alanyl-gamma-D-glutamyl-meso-2,6-diaminopimeloyl-D-alanyl-D-alanine:undecaprenyl-phosphate phospho-N-acetylmuramoyl-pentapeptide-transferase (rxn03904_c0), EC 2.7.8.13
   UDP-N-acetylmuramoyl-L-alanyl-D-glutamyl-6-carboxy-L-lysyl-D-alanyl- D-alanine + Undecaprenylphosphate <-> UMP + Undecaprenyl-diphospho-N-acetylmuramoyl-L-alanyl-D-glutamyl-meso-2-6-diaminopimeloyl-D-alanyl-D-alanine  (cytosol)
   Genes: WP_012698500.1

4. UDP-N-acetyl-D-glucosamine:undecaprenyl-diphospho-N-acetylmuramoyl-L-alanyl-gamma-D-glutamyl-meso-2,6-diaminopimeloyl-D-alanyl-D-alanine 4-beta-N-acetylglucosaminlytransferase (rxn03408_c0), EC 2.4.1.227
   UDP-N-acetylglucosamine + Undecaprenyl-diphospho-N-acetylmuramoyl-L-alanyl-D-glutamyl-meso-2-6-diaminopimeloyl-D-alanyl-D-alanine <-> UDP + Undecaprenyl-diphospho-N-acetylmuramoyl--N-acetylglucosamine-L-ala-D-glu-meso-2-6-diaminopimeloyl-D-ala-D-ala  (cytosol)
   Genes: WP_027823123.1

5. UDP-N-acetyl-D-glucosamine:N-acetyl-alpha-D-muramyl(oyl-L-Ala-gamma-D-Glu-L-Lys-D-Ala-D-Ala)-diphosphoundecaprenol 4-beta-N-acetylglucosaminlytransferase (rxn03933_c0), EC 2.4.1.227
   UDP-N-acetylglucosamine + MurAc(oyl-L-Ala-D-gamma-Glu-L-Lys-D-Ala-D-Ala)-diphospho- undecaprenol <-> UDP + Undecaprenyl-diphospho-N-acetylmuramoyl-(N-acetylglucosamine)-L-alanyl-gamma-D-glutamyl-L-lysyl-D-alanyl-D-alanine  (cytosol)
   Genes: WP_027823123.1

6. Undecaprenyl-diphospho-N-acetylmuramoyl-(N-acetylglucosamine)-L-alanyl-gamma-D-glutamyl-L-lysyl-D-alanyl-D-alanine:ammonia ligase (ADP-forming) (rxn03407_c0), EC 6.3.5.-
   Undecaprenyl-diphospho-N-acetylmuramoyl-(N-acetylglucosamine)-L-alanyl-gamma-D-glutamyl-L-lysyl-D-alanyl-D-alanine + ATP + NH3 -> Undecaprenyl-diphospho-N-acetylmuramoyl-(N-acetylglucosamine)-L-alanyl-D-isoglutaminyl-L-lysyl-D-alanyl-D-alanine + ADP + Phosphate + H+  (cytosol)
   Genes: WP_027823377.1

7. Undecaprenyl-diphosphate phosphohydrolase (rxn03901_c0), EC 3.6.1.27
   H2O + Bactoprenyl diphosphate -> Phosphate + 2 H+ + Undecaprenylphosphate  (cytosol)
   Genes: WP_088861615.1